P3_E10 (Mvgnu/glyclact): Methylglyoxal Metabolism
Organism: an organism or community that the file does not name
6 reactions and 20 genes.
The model file names no subsystems; reactions are grouped by the subsystem or pathway that their identifiers have in BiGG, VMH, KEGG or MetaCyc, so a group may be only a fragment of its pathway.

- Dihydroxyacetone phosphate → Methylglyoxal + Phosphate in the cytosol. Methylglyoxal synthase (EC 4.2.3.3), encoded by CIOKGNMK_00050 or CIOKGNMK_01371 (can also be spontaneous).
- H+ + Methylglyoxal + NADPH → Acetol cytosol + NADP+ in the cytosol. Aldose reductase (methylglyoxal) (EC 1.1.1.-), encoded by CIOKGNMK_00790 or CIOKGNMK_01034 or CIOKGNMK_01918 or CIOKGNMK_02732 or CIOKGNMK_02866 or CIOKGNMK_03946 or CIOKGNMK_04061 or CIOKGNMK_04105 or CIOKGNMK_04157 or CIOKGNMK_04871.
- H+ + Methylglyoxal + NADH → D-Lactaldehyde + NAD+ in the cytosol. D-Lactaldehyde:NAD+ 1-oxidoreductase (EC 1.1.1.78, 1.1.1.79), encoded by CIOKGNMK_01218 or CIOKGNMK_04417.
- H+ + D-Lactaldehyde + NADH ⇌ (R)-Propane-1,2-diol + NAD+ in the cytosol. Lacaldehyde reductase (R-propane-1,2-diol forming) (EC 1.1.1.77), encoded by CIOKGNMK_03893.
- Reduced glutathione + Methylglyoxal → (R)-S-Lactoylglutathione in the cytosol. Lactoylglutathione lyase (EC 4.4.1.5), encoded by CIOKGNMK_00264 or CIOKGNMK_00450 or CIOKGNMK_02718 or CIOKGNMK_04866.
- H2O + (R)-S-Lactoylglutathione → Reduced glutathione + H+ + D-Lactate in the cytosol. Hydroxyacylglutathione hydrolase (EC 3.1.2.6), encoded by CIOKGNMK_00264 or CIOKGNMK_02739.

Genes: CIOKGNMK_00790, CIOKGNMK_01034, CIOKGNMK_01918, CIOKGNMK_02732, CIOKGNMK_02866, CIOKGNMK_03946, CIOKGNMK_04061, CIOKGNMK_04105, CIOKGNMK_04157, CIOKGNMK_04871, CIOKGNMK_00264, CIOKGNMK_02739, CIOKGNMK_01218, CIOKGNMK_04417, CIOKGNMK_03893, CIOKGNMK_00450, CIOKGNMK_02718, CIOKGNMK_04866, CIOKGNMK_00050, CIOKGNMK_01371